2676752.3 (emmamglass/Gardnerella_Pangenome): Galactose metabolism
Organism: Bifidobacteriaceae bacterium NR044
5 reactions and 7 genes.
The model file names no subsystems; reactions are grouped by the subsystem or pathway that their identifiers have in BiGG, VMH, KEGG or MetaCyc, so a group may be only a fragment of its pathway.
The model names genes by KEGG entries, such as gva:HMPREF0424_1119. These are probably homologs, not this organism's own genes.

reaction | equation | compartment | EC | gene rule | PMID
rxn38829_c: 4-epimerase | UDP-glucose <=> UDP-galactose | cytosol | 5.1.3.2 | gva:HMPREF0424_1119 | -
rxn00358_c: UDP-D-galactopyranose furanomutase | UDP-galactose <=> UDP-D-galacto-1,4-furanose | cytosol | 5.4.99.9 | lacy:A4V08_23345 or gva:HMPREF0424_1179 | -
rxn33488_c: Sucrose Alpha-Glucohydrolase | Sucrose + H2O <=> D-Fructose + ALPHA-D-GLUCOSE | cytosol | 3.2.1.10, 3.2.1.20, 3.2.1.26 | gwc:GWCH70_0704 or gva:HMPREF0424_1332 | -
rxn35560_c: Lactose galactohydrolase | beta-Lactose + H2O <=> beta D-Galactose + ALPHA-D-GLUCOSE | cytosol | 3.2.1.108 | bbf:BBB_0459 | -
rxn07043_c: Galactan Galactohydrolase | H2O => beta D-Galactose | cytosol | 3.2.1.145, 3.2.1.23 | arh:AHiyo8_44430 or bbf:BBB_0459 | -